EMBL GEMs Cutibacterium avidum 44067: Polyprenyl Metabolism
Organism: Cutibacterium avidum 44067
4 reactions and 1 gene.
The model file names no subsystems; reactions are grouped by the subsystem or pathway that their identifiers have in BiGG, VMH, KEGG or MetaCyc, so a group may be only a fragment of its pathway.

reaction | equation | compartment | EC | gene rule | PMID
DCPDPS | Farnesyl diphosphate + 7 Isopentenyl diphosphate => 7 Diphosphate + (E,E,E,E,E,E,E,Z,Z) Decaprenyl diphosphate | cytosol | - | - | -
UDPDPS2 | Isopentenyl diphosphate + (E,E,E,E,E,E,E,Z,Z) Decaprenyl diphosphate => Diphosphate + Undecaprenyl diphosphate | cytosol | - | WP_004811660.1 | -
Decaprenyl synthase | Farnesyl diphosphate + 7 Isopentenyl diphosphate => 7 Diphosphate + All trans Decaprenyl diphosphate | cytosol | 2.5.1.91 | - | -
Undecaprenyl-diphosphate synthase | Isopentenyl diphosphate + All trans Decaprenyl diphosphate => Diphosphate + Undecaprenyl diphosphate | cytosol | - | WP_004811660.1 | -